De Novo Triacylglycerol Biosynthesis TG(8:0/17:0/i-18:0) (SMP0106455, PW107496)

Organism: Rattus norvegicus
Category: Metabolic

Reactions
1. NADH + Dihydroxyacetone phosphate + Hydrogen Ion => NAD + Glycerol 3-phosphate; catalysed by Glycerol-3-phosphate dehydrogenase [NAD(+)], cytoplasmic (Gpd1l)
2. Octanoyl-CoA + Glycerol 3-phosphate => Coenzyme A + LPA(8:0/0:0); catalysed by Glycerol-3-phosphate acyltransferase 2, mitochondrial (Gpat2)
3. Transport: LPA(8:0/0:0) [Mitochondrial Outer Membrane] => LPA(8:0/0:0) [Endoplasmic Reticulum Membrane]
4. LPA(8:0/0:0) + Heptadecanoyl-CoA => Coenzyme A + PA(8:0/17:0); catalysed by 1-acylglycerol-3-phosphate O-acyltransferase 1
5. Water + PA(8:0/17:0) => Phosphate + DG(8:0/17:0/0:0); catalysed by Lipin 2
6. Isooctadecanoyl-CoA + DG(8:0/17:0/0:0) => Coenzyme A + TG(8:0/17:0/i-18:0); catalysed by Diacylglycerol O-acyltransferase (Dgat1)

Linked pathways
Glycolysis via Dihydroxyacetone phosphate

Proteins
Glycerol-3-phosphate dehydrogenase [NAD(+)] (Gpd1l, D3ZAP9); Glycerol-3-phosphate acyltransferase 2, mitochondrial (Gpat2, D3ZI76); 1-acylglycerol-3-phosphate O-acyltransferase 1; Lipin 2; Diacylglycerol O-acyltransferase 1 (Dgat1, Q9ERM3)

Metabolites
Coenzyme A; DG(8:0/17:0/0:0); Dihydroxyacetone phosphate; Glycerol 3-phosphate; Heptadecanoyl-CoA; Hydrogen Ion; Isooctadecanoyl-CoA; LPA(8:0/0:0); NAD; NADH; Octanoyl-CoA; PA(8:0/17:0); Phosphate; TG(8:0/17:0/i-18:0); Water

Description
A triglyceride (TG, triacylglycerol, TAG, or triacylglyceride) is an ester derived from glycerol and three fatty acids. Triglycerides are the main constituents of body fat in humans and other animals, as well as vegetable fat. They are also present in the blood to enable the bidirectional transference of adipose fat and blood glucose from the liver, and are a major component of human skin oils (Wikipedia). De novo biosynthesis of triglycerides is also known as the phosphatidic acid pathway, and it is mainly associated with the liver and adipose tissue. All membrane-localized enzymes are coloured dark green in the image. First, dihydroxyacetone phosphate (or glycerone phosphate) from glycolysis is used by the cytosolic enzyme glycerol-3-phosphate dehydrogenase [NAD(+)] to synthesize sn-glycerol 3-phosphate. Second, the mitochondrial outer membrane enzyme glycerol-3-phosphate acyltransferase esterifies an acyl-group to the sn-1 position of sn-glycerol 3-phosphate to form 1-acyl-sn-glycerol 3-phosphate (lysophosphatidic acid or LPA). The next three steps are localized to the endoplasmic reticulum membrane. The enzyme 1-acyl-sn-glycerol-3-phosphate acyltransferase converts LPA into phosphatidic acid (1,2-diacyl-sn-glycerol 3-phosphate) by esterifying an acyl-group to the sn-2 position of the glycerol backbone. Next, magnesium-dependent phosphatidate phosphatase catalyzes the conversion of phosphatidic acid into diacylglycerol. Last, the enzyme diacylglycerol O-acyltransferase synthesizes triacylglycerol from diacylglycerol and a fatty acyl-CoA.